Tepidimicrobiaceae_MAG_04_testmultiplegenomes (TheMEMOLab/SalmonMicrobialGenomeAtlas_SMGA): Lipopolysaccharide biosynthesis
Organism: an organism or community that the file does not name
16 reactions and 2 genes.
The model file names no subsystems; reactions are grouped by the subsystem or pathway that their identifiers have in BiGG, VMH, KEGG or MetaCyc, so a group may be only a fragment of its pathway.

1. CTP 3 deoxy D manno octulosonate cytidylyltransferase (R_rxn02405), EC 2.7.7.38
   CTP + 3-Deoxy-D-manno-2-octulosonate -> H+ + Diphosphate + CMP-3-deoxy-D-manno-octulosonate  (cytosol)
   Genes: unknown gene

2. CMP 3 deoxy D manno oct 2 ulosonate lipid IVA 3 deoxy D manno oct 2 ulosonate transferase (R_rxn03182), EC 2.4.99.12
   CMP-3-deoxy-D-manno-octulosonate + 2,3,2'3'-Tetrakis(beta-hydroxymyristoyl)-D-glucosaminyl-1,6-beta-D-glucosamine 1,4'-bisphosphate -> H+ + CMP + KDO-lipid IV(A)  (cytosol)
   Genes: unknown gene

3. CMP 3 deoxy D manno oct 2 ulosonate KDO lipid IVA 3 deoxy D manno oct 2 ulosonate transferase (R_rxn03439), EC 2.4.99.13
   CMP-3-deoxy-D-manno-octulosonate + KDO-lipid IV(A) -> H+ + CMP + KDO(2)-lipid IV(A)  (cytosol)
   Genes: unknown gene

4. R05146 (R_rxn06865), EC 2.3.1.-, 2.3.1.241
   KDO(2)-lipid IV(A) + Dodecanoyl-ACP (n-C12:0ACP) -> ACP + KDO(2)-lipid IV(A) with laurate  (cytosol)
   Genes: unknown gene

5. R05075 (R_rxn06848), EC 2.3.1.-
   Myristoyl-ACP (n-C14:0ACP) + KDO(2)-lipid IV(A) with laurate -> ACP + KDO(2)-lipid (A)  (cytosol)
   Genes: unknown gene

6. D glycero beta D manno heptose 7 phosphate aldose ketose isomerase (R_rxn03917), EC 5.3.1.28
   Sedoheptulose 7-phosphate -> D-Glycero-D-manno-heptose 7-phosphate  (cytosol)
   Genes: unknown gene

7. ATP D glycero beta D manno heptose 7 phosphate 1 phosphotransferase (R_rxn03918), EC 2.7.1.167
   ATP + D-Glycero-D-manno-heptose 7-phosphate -> H+ + ADP + D-Glycero-D-manno-heptose 1,7-bisphosphate  (cytosol)
   Genes: unknown gene

8. D glycero beta D manno heptose 1 7 bisphosphate 7 phosphohydrolase (R_rxn03919), EC 3.1.3.82
   H2O + D-Glycero-D-manno-heptose 1,7-bisphosphate -> Phosphate + D-Glycero-D-manno-heptose 1-phosphate  (cytosol)
   Genes: unknown gene

9. ATP D glycero beta D manno heptose 1 phosphate adenylyltransferase (R_rxn03916), EC 2.7.7.70
   ATP + D-Glycero-D-manno-heptose 1-phosphate -> Diphosphate + ADP-D-glycero-D-manno-heptose  (cytosol)
   Genes: unknown gene

10. ADP D glycero D manno heptose 6 epimerase (R_rxn03511), EC 5.1.3.20
   ADP-D-glycero-D-manno-heptose -> ADP-L-glycero-D-manno-heptose  (cytosol)
   Genes: unknown gene

11. 3 Hydroxytetradecanoly acyl carrier protein UDP N acetyl glucosamine 3 O 3 hydroxytetradecanoyltransferase (R_rxn06729), EC 2.3.1.129
   H+ + UDP-N-acetyl-D-glucosamine + (R)-3-Hydroxytetradecanoyl-[acyl-carrier protein] -> UDP-3-O-(3-hydroxytetradecanoyl)-N-acetylglucosamine + ACP  (cytosol)
   Genes: Tepidimicrobiaceae_MAG_04__testmultiplegenomes.RAST.CDS.866 or Tepidimicrobiaceae_MAG_04__testmultiplegenomes.RAST.CDS.874

12. UDP 3 O 3R 3 hydroxymyristoyl N acetylglucosamine amidohydrolase (R_rxn03146), EC 3.5.1.108
   H2O + UDP-3-O-(3-hydroxytetradecanoyl)-N-acetylglucosamine -> Acetate + UDP-3-O-(3-hydroxytetradecanoyl)-D-glucosamine  (cytosol)
   Genes: unknown gene

13. 3R 3 hydroxymyristoyl acyl carrier protein UDP 3 O 3R 3 hydroxymyristoyl alpha D glucosamine N acetyltransferase (R_rxn06723), EC 2.3.1.191
   UDP-3-O-(3-hydroxytetradecanoyl)-D-glucosamine + (R)-3-Hydroxytetradecanoyl-[acyl-carrier protein] -> UDP-2,3-bis(3-hydroxytetradecanoyl)glucosamine + ACP  (cytosol)
   Genes: unknown gene

14. UDP 2 3 bis3R 3 hydroxymyristoyl alpha D glucosamine 2 3 bis3R 3 hydroxymyristoyl beta D glucosaminyl 1 phosphate phosphohydrolase (R_rxn03130), EC 3.6.1.54
   H2O + UDP-2,3-bis(3-hydroxytetradecanoyl)glucosamine -> 2 H+ + UMP + 2,3-Bis(3-hydroxytetradecanoyl)-beta-D-glucosaminyl 1-phosphate  (cytosol)
   Genes: unknown gene

15. UDP 2 3 bis3 hydroxytetradecanoylglucosamine 2 3 bis 3 hydroxytetradecanoyl alpha D glucosaminyl 1 phosphate 2 3 bis3 hydroxytetradecanoyl glucosaminyltransferase (R_rxn03159), EC 2.4.1.182
   UDP-2,3-bis(3-hydroxytetradecanoyl)glucosamine + 2,3-Bis(3-hydroxytetradecanoyl)-beta-D-glucosaminyl 1-phosphate -> UDP + Lipid A Disaccharide  (cytosol)
   Genes: unknown gene

16. ATP 2 3 2 3 tetrakis3 hydroxytetradecanoyl D glucosaminyl beta D 1 6 glucosaminyl alpha phosphate 4 O phosphotransferase (R_rxn03181), EC 2.7.1.130
   ATP + Lipid A Disaccharide -> H+ + ADP + 2,3,2'3'-Tetrakis(beta-hydroxymyristoyl)-D-glucosaminyl-1,6-beta-D-glucosamine 1,4'-bisphosphate  (cytosol)
   Genes: unknown gene